Metabolic pathways - Clostridium pasteurianum BC1 (part 6 of 6)
KEGG pathway cpas01100
Organism: Clostridium pasteurianum BC1 (Prokaryotes > Bacteria > Clostridia > Clostridium)
Genes are placed on KEGG's reference pathway by orthology. The organism may not use every step.

Further reactions:
  D-Gal alpha 1->6D-Gal alpha 1->6D-Glucose <=> D-Galactose. D-Gal alpha 1->6D-Gal alpha 1->6D-Glucose + H2O <=> D-Galactose + Melibiose (R05549, EC 3.2.1.22). Catalysed by alpha-galactosidase: Clopa_0694.
  Raffinose <=> Stachyose. Stachyose + H2O <=> Raffinose + D-Galactose (R03634, EC 3.2.1.22). Catalysed by alpha-galactosidase: Clopa_0694.
  sn-Glycerol 3-phosphate <=> Glycerone phosphate. sn-Glycerol 3-phosphate + NAD+ <=> Glycerone phosphate + NADH + H+ (R00842, EC 1.1.1.94). Catalysed by glycerol-3-phosphate dehydrogenase (NAD(P)+): Clopa_2440.
  sn-Glycerol 3-phosphate <=> Glycerone phosphate. sn-Glycerol 3-phosphate + NADP+ <=> Glycerone phosphate + NADPH + H+ (R00844, EC 1.1.1.94). Catalysed by glycerol-3-phosphate dehydrogenase (NAD(P)+): Clopa_2440.
  sn-Glycerol 3-phosphate <=> Glycerol. ATP + Glycerol <=> ADP + sn-Glycerol 3-phosphate (R00847, EC 2.7.1.30). Catalysed by glycerol kinase: Clopa_0922.
  sn-Glycerol 3-phosphate <=> Glycerone phosphate. sn-Glycerol 3-phosphate + FAD <=> Glycerone phosphate + FADH2 (R00848, EC 1.1.5.3). Catalysed by glycerol-3-phosphate dehydrogenase: Clopa_0923, Clopa_2144.
  1,2-Diacyl-sn-glycerol <=> Phosphatidate. ATP + 1,2-Diacyl-sn-glycerol <=> ADP + Phosphatidate (R02240, EC 2.7.1.107). Catalysed by diacylglycerol kinase (ATP): Clopa_2206.
  1,2-Diacyl-sn-glycerol <=> 3-D-Glucosyl-1,2-diacylglycerol. UDP-glucose + 1,2-Diacyl-sn-glycerol <=> UDP + 3-D-Glucosyl-1,2-diacylglycerol (R02689, EC 2.4.1.315). Catalysed by processive 1,2-diacylglycerol beta-glucosyltransferase: Clopa_0369, Clopa_1266, Clopa_4085.
  3-D-Glucosyl-1,2-diacylglycerol <=> Diglucosyldiacylglycerol. 3-D-Glucosyl-1,2-diacylglycerol + UDP-glucose <=> Diglucosyldiacylglycerol + UDP (R04377, EC 2.4.1.315). Catalysed by processive 1,2-diacylglycerol beta-glucosyltransferase: Clopa_0369, Clopa_1266, Clopa_4085.
  Diglucosyldiacylglycerol <=> Glycerophosphoglycoglycerolipid. Phosphatidylglycerol + Diglucosyldiacylglycerol <=> 1,2-Diacyl-sn-glycerol + Glycerophosphoglycoglycerolipid (R05081, EC 2.7.8.20). Catalysed by lipoteichoic acid synthase: Clopa_2231.
  alpha-Kojibiosyldiacylglycerol <=> Glycerophosphoglycoglycerolipid. Phosphatidylglycerol + alpha-Kojibiosyldiacylglycerol <=> 1,2-Diacyl-sn-glycerol + Glycerophosphoglycoglycerolipid (R10849, EC 2.7.8.20). Catalysed by lipoteichoic acid synthase: Clopa_2231.
  Lactosylceramide <=> Globotriaosylceramide. H2O + Globotriaosylceramide <=> D-Galactose + Lactosylceramide (R05961, EC 3.2.1.22). Catalysed by alpha-galactosidase: Clopa_0694.
  4-Deoxy-L-threo-hex-4-enopyranuronate <=> 5-Dehydro-4-deoxy-D-glucuronate (R13196, EC 4.2.99.25). Catalysed by unsaturated pyranuronate lyase: Clopa_4223.
  CDP-diacylglycerol <=> Phosphatidylglycerophosphate. CDP-diacylglycerol + sn-Glycerol 3-phosphate <=> CMP + Phosphatidylglycerophosphate (R01801, EC 2.7.8.5). Catalysed by CDP-diacylglycerol---glycerol-3-phosphate 3-phosphatidyltransferase: Clopa_0486, Clopa_0970, Clopa_2603.
  Cardiolipin <=> Phosphatidylglycerol. 2 Phosphatidylglycerol <=> Cardiolipin + Glycerol (R07390, EC 2.7.8.-). Catalysed by cardiolipin synthase A/B: Clopa_1321.
  D-Glucose 6-phosphate <=> D-Glucose. ATP + D-Glucose <=> ADP + D-Glucose 6-phosphate (R00299, EC 2.7.1.2). Catalysed by glucokinase: Clopa_3905, Clopa_3919, Clopa_3927.
  D-Glucose 6-phosphate <=> D-Fructose 6-phosphate (R00771, EC 5.3.1.9). Catalysed by glucose-6-phosphate isomerase: Clopa_1401, Clopa_4421.
  D-Ornithine <=> 5-Amino-2-oxopentanoic acid. D-Ornithine + 2-Oxo acid <=> 5-Amino-2-oxopentanoic acid + D-Amino acid (R02459, EC 2.6.1.21). Catalysed by D-alanine transaminase: Clopa_4869.
  Nitroalkane <=> Nitrite. Ethylnitronate + Oxygen + Reduced FMN <=> Acetaldehyde + Nitrite + FMN + H2O (R00025, EC 1.13.12.16). Catalysed by nitronate monooxygenase: Clopa_4815.
  4-Hydroxy-2-oxoglutarate <=> Glyoxylate. 4-Hydroxy-2-oxoglutarate <=> Pyruvate + Glyoxylate (R00470, EC 4.1.3.42). Catalysed by 2-dehydro-3-deoxyphosphogluconate aldolase / (4S)-4-hydroxy-2-oxoglutarate aldolase: Clopa_0712, Clopa_4878.
  L-Asparagine <=> L-Aspartate. L-Asparagine + H2O <=> L-Aspartate + Ammonia (R00485, EC 3.5.1.1). Catalysed by L-asparaginase: Clopa_1962.
  L-Asparagine <=> L-Aspartate. ATP + L-Aspartate + L-Glutamine + H2O <=> AMP + Diphosphate + L-Asparagine + L-Glutamate (R00578, EC 6.3.5.4). Catalysed by asparagine synthase (glutamine-hydrolysing): Clopa_4638.
  ITP <=> IMP. ITP + H2O <=> IMP + Diphosphate (R00720, EC 3.6.1.66). Catalysed by XTP/dITP diphosphohydrolase: Clopa_1456, Clopa_3279.
  ITP <=> IDP. ATP + IDP <=> ADP + ITP (R00722, EC 2.7.4.6). Catalysed by nucleoside-diphosphate kinase: Clopa_3335.
  Ethanol <=> Acetaldehyde. Ethanol + NAD+ <=> Acetaldehyde + NADH + H+ (R00754, EC 1.1.1.1). Catalysed by acetaldehyde dehydrogenase / alcohol dehydrogenase: Clopa_1347, Clopa_1400, Clopa_1767.
  Maltose 6'-phosphate <=> D-Glucose 6-phosphate. H2O + Maltose 6'-phosphate <=> D-Glucose + D-Glucose 6-phosphate (R00838, EC 3.2.1.122). Catalysed by maltose-6'-phosphate glucosidase: Clopa_2087, Clopa_3684, Clopa_3917.
  D-Sorbitol <=> D-Fructose. D-Sorbitol + NAD+ <=> D-Fructose + NADH + H+ (R00875, EC 1.1.1.14). Catalysed by L-iditol 2-dehydrogenase: Clopa_2089, Clopa_4029.
  ADP-ribose <=> D-Ribose 5-phosphate. ADP-ribose + H2O <=> AMP + D-Ribose 5-phosphate (R01054, EC 3.6.1.13, 3.6.1.-). Catalysed by ADP-ribose diphosphatase: Clopa_0938, Clopa_2724.
  Butanal <=> Butanoyl-CoA. Butanal + CoA + NAD+ <=> Butanoyl-CoA + NADH + H+ (R01172, EC 1.2.1.10). Catalysed by acetaldehyde dehydrogenase / alcohol dehydrogenase: Clopa_1347, Clopa_1400, Clopa_1767.
  Butanoylphosphate <=> Butanoyl-CoA. Butanoyl-CoA + Orthophosphate <=> CoA + Butanoylphosphate (R01174, EC 2.3.1.19). Catalysed by phosphate butyryltransferase: Clopa_4448.
  O-Acetyl-L-homoserine <=> L-Homocysteine. O-Acetyl-L-homoserine + Hydrogen sulfide <=> L-Homocysteine + Acetate (R01287, EC 2.5.1.49). Catalysed by O-acetylhomoserine (thiol)-lyase: Clopa_0158, Clopa_1617, Clopa_4180, Clopa_4191, Clopa_4349.
  2-Dehydro-3-deoxy-D-xylonate <=> Pyruvate. 2-Dehydro-3-deoxy-D-xylonate <=> Pyruvate + Glycolaldehyde (R01782, EC 4.1.2.28). Catalysed by 2-dehydro-3-deoxy-D-pentonate aldolase: Clopa_0817.
  Cob(I)alamin <=> Cobamide coenzyme. ATP + Cob(I)alamin <=> Triphosphate + Cobamide coenzyme (R01492, EC 2.5.1.17). Catalysed by cob(I)alamin adenosyltransferase: Clopa_1209.
  Deoxycytidine <=> dCMP. dCMP + H2O <=> Deoxycytidine + Orthophosphate (R01664, EC 3.1.3.5). Catalysed by 5'/3'-nucleotidase: Clopa_4042; 2',3'-cyclic-nucleotide 2'-phosphodiesterase / 3'-nucleotidase / 5'-nucleotidase: Clopa_3658; 5'-nucleotidase / UDP-sugar diphosphatase: Clopa_3896.
  Butanoylphosphate <=> Butanoic acid. ATP + Butanoic acid <=> ADP + Butanoylphosphate (R01688, EC 2.7.2.7). Catalysed by butyrate kinase: Clopa_4447.
  Butanoic acid <=> Butanoyl-CoA. Butanoyl-CoA + Acetate <=> Butanoic acid + Acetyl-CoA (R01179, EC 2.8.3.8). Catalysed by acetate CoA/acetoacetate CoA-transferase alpha subunit: Clopa_1768; acetate CoA/acetoacetate CoA-transferase beta subunit: Clopa_1769.
  (R)-S-Lactoylglutathione <=> (R)-Lactate. (R)-S-Lactoylglutathione + H2O <=> Glutathione + (R)-Lactate (R01736, EC 3.1.2.6). Catalysed by hydroxyacylglutathione hydrolase: Clopa_2333, Clopa_3953.
  2-Keto-D-gluconic acid <=> D-Gluconic acid. D-Gluconic acid + NADP+ <=> 2-Keto-D-gluconic acid + NADPH + H+ (R01739, EC 1.1.1.215). Catalysed by glyoxylate/hydroxypyruvate/2-ketogluconate reductase: Clopa_4676.
  O-Acetyl-L-homoserine <=> L-Homoserine. Acetyl-CoA + L-Homoserine <=> CoA + O-Acetyl-L-homoserine (R01776, EC 2.3.1.31). Catalysed by homoserine O-succinyltransferase/O-acetyltransferase: Clopa_1616, Clopa_4417.
  O-Acetyl-L-homoserine <=> L-Homocysteine. O-Acetyl-L-homoserine + Thiosulfate + Thioredoxin + H+ <=> L-Homocysteine + Sulfite + Thioredoxin disulfide + Acetate (R02026). Catalysed by cystathionine gamma-synthase: Clopa_1663; O-acetylhomoserine (thiol)-lyase: Clopa_0158, Clopa_1617, Clopa_4180, Clopa_4191, Clopa_4349.
  Imidazole-4-acetaldehyde <=> Imidazole-4-acetate. Imidazole-4-acetaldehyde + NAD+ + H2O <=> Imidazole-4-acetate + NADH + H+ (R04065, EC 1.2.1.3). Catalysed by aldehyde dehydrogenase (NAD+): Clopa_2141.
  D-Mannitol 1-phosphate <=> D-Fructose 6-phosphate. D-Mannitol 1-phosphate + NAD+ <=> D-Fructose 6-phosphate + NADH + H+ (R00758, EC 1.1.1.17). Catalysed by mannitol-1-phosphate 5-dehydrogenase: Clopa_1399.
  (S)-Lactaldehyde <=> Methylglyoxal. (S)-Lactaldehyde + NADP+ <=> Methylglyoxal + NADPH + H+ (R02260, EC 1.1.1.283). Catalysed by methylglyoxal/glyoxal reductase: Clopa_4262.
  (S)-Lactaldehyde <=> Methylglyoxal. (S)-Lactaldehyde + NAD+ <=> Methylglyoxal + NADH + H+ (R10715, EC 1.1.1.6). Catalysed by glycerol dehydrogenase: Clopa_4016, Clopa_4670.
  Nicotinamide-beta-riboside <=> Nicotinamide. Nicotinamide-beta-riboside + Orthophosphate <=> Nicotinamide + alpha-D-Ribose 1-phosphate (R02294, EC 2.4.2.1). Catalysed by purine-nucleoside phosphorylase: Clopa_2718, Clopa_2719.
  Nicotinamide-beta-riboside <=> Nicotinamide D-ribonucleotide. Nicotinamide D-ribonucleotide + H2O <=> Nicotinamide-beta-riboside + Orthophosphate (R02323, EC 3.1.3.5). Catalysed by 5'/3'-nucleotidase: Clopa_4042; 2',3'-cyclic-nucleotide 2'-phosphodiesterase / 3'-nucleotidase / 5'-nucleotidase: Clopa_3658; 5'-nucleotidase / UDP-sugar diphosphatase: Clopa_3896.
  Nicotinamide D-ribonucleotide <=> NAD+. NAD+ + H2O <=> AMP + Nicotinamide D-ribonucleotide (R00103, EC 3.6.1.22). Catalysed by NAD+ diphosphatase: Clopa_0117.
  Nicotinamide D-ribonucleotide <=> NAD+. ATP + Nicotinamide D-ribonucleotide <=> Diphosphate + NAD+ (R00137, EC 2.7.7.18). Catalysed by nicotinate-nucleotide adenylyltransferase: Clopa_2174.
  Deoxycytidine <=> Deoxyuridine. Deoxycytidine + H2O <=> Deoxyuridine + Ammonia (R02485, EC 3.5.4.5). Catalysed by cytidine deaminase: Clopa_1129, Clopa_1709, Clopa_2207.
  Deoxyuridine <=> dUMP. ATP + Deoxyuridine <=> ADP + dUMP (R02099, EC 2.7.1.21). Catalysed by thymidine kinase: Clopa_0379.
  Deoxyuridine <=> dUMP. dUMP + H2O <=> Deoxyuridine + Orthophosphate (R02102, EC 3.1.3.5). Catalysed by 5'/3'-nucleotidase: Clopa_4042; 2',3'-cyclic-nucleotide 2'-phosphodiesterase / 3'-nucleotidase / 5'-nucleotidase: Clopa_3658; 5'-nucleotidase / UDP-sugar diphosphatase: Clopa_3896.
  Deoxyuridine <=> Uracil. Deoxyuridine + Orthophosphate <=> Uracil + 2-Deoxy-D-ribose 1-phosphate (R02484, EC 2.4.2.2, 2.4.2.1). Catalysed by pyrimidine-nucleoside phosphorylase: Clopa_2717; purine-nucleoside phosphorylase: Clopa_2718, Clopa_2719.
  (R)-S-Lactoylglutathione <=> Methylglyoxal. (R)-S-Lactoylglutathione <=> Glutathione + Methylglyoxal (R02530, EC 4.4.1.5). Catalysed by lactoylglutathione lyase: Clopa_1102, Clopa_1658.
  Mannitol <=> D-Mannitol 1-phosphate. Protein N(pi)-phospho-L-histidine + Mannitol <=> Protein histidine + D-Mannitol 1-phosphate (R02704, EC 2.7.1.197). Catalysed by mannitol PTS system EIIA component: Clopa_1398; mannitol PTS system EIICBA or EIICB component: Clopa_1396.
  beta-D-Fructose 6-phosphate <=> alpha-D-Glucose 6-phosphate. alpha-D-Glucose 6-phosphate <=> beta-D-Fructose 6-phosphate (R02740, EC 5.3.1.9). Catalysed by glucose-6-phosphate isomerase: Clopa_1401, Clopa_4421.
  2-Deoxy-D-ribose 1-phosphate <=> 2-Deoxy-D-ribose 5-phosphate (R02749, EC 5.4.2.7). Catalysed by phosphopentomutase: Clopa_2720.
  2-Deoxy-D-ribose 5-phosphate <=> D-Glyceraldehyde 3-phosphate. 2-Deoxy-D-ribose 5-phosphate <=> D-Glyceraldehyde 3-phosphate + Acetaldehyde (R01066, EC 4.1.2.4). Catalysed by deoxyribose-phosphate aldolase: Clopa_3802.
  3-Oxoacyl-[acyl-carrier protein] <=> (3R)-3-Hydroxyacyl-[acyl-carrier protein]. (3R)-3-Hydroxyacyl-[acyl-carrier protein] + NADP+ <=> 3-Oxoacyl-[acyl-carrier protein] + NADPH + H+ (R02767, EC 1.1.1.100). Catalysed by 3-oxoacyl-[acyl-carrier protein] reductase: Clopa_0961, Clopa_1525, Clopa_1653, Clopa_4160, Clopa_4260, Clopa_4810.
  (3R)-3-Hydroxyacyl-[acyl-carrier protein] <=> trans-2,3-Dehydroacyl-[acyl-carrier protein]. (3R)-3-Hydroxyacyl-[acyl-carrier protein] <=> trans-2,3-Dehydroacyl-[acyl-carrier protein] + H2O (R10208, EC 4.2.1.59). Catalysed by 3-hydroxyacyl-[acyl-carrier-protein] dehydratase: Clopa_4807.
  UDP-N-acetylmuramoyl-L-alanine <=> UDP-N-acetylmuramoyl-L-alanyl-D-glutamate. ATP + UDP-N-acetylmuramoyl-L-alanine + D-Glutamate <=> ADP + Orthophosphate + UDP-N-acetylmuramoyl-L-alanyl-D-glutamate (R02783, EC 6.3.2.9). Catalysed by UDP-N-acetylmuramoylalanine--D-glutamate ligase: Clopa_4556.
  UDP-N-acetylmuramoyl-L-alanyl-gamma-D-glutamyl-L-lysine <=> UDPMurNAc(oyl-L-Ala-D-gamma-Glu-L-Lys-D-Ala-D-Ala). ATP + UDP-N-acetylmuramoyl-L-alanyl-gamma-D-glutamyl-L-lysine + D-Alanyl-D-alanine <=> ADP + Orthophosphate + UDPMurNAc(oyl-L-Ala-D-gamma-Glu-L-Lys-D-Ala-D-Ala) (R04573, EC 6.3.2.10). Catalysed by UDP-N-acetylmuramoyl-tripeptide--D-alanyl-D-alanine ligase: Clopa_2895.
  UDPMurNAc(oyl-L-Ala-D-gamma-Glu-L-Lys-D-Ala-D-Ala) <=> MurAc(oyl-L-Ala-D-gamma-Glu-L-Lys-D-Ala-D-Ala)-diphospho-undecaprenol. UDPMurNAc(oyl-L-Ala-D-gamma-Glu-L-Lys-D-Ala-D-Ala) + di-trans,poly-cis-Undecaprenyl phosphate <=> UMP + MurAc(oyl-L-Ala-D-gamma-Glu-L-Lys-D-Ala-D-Ala)-diphospho-undecaprenol (R05629, EC 2.7.8.13). Catalysed by phospho-N-acetylmuramoyl-pentapeptide-transferase: Clopa_2894.
  MurAc(oyl-L-Ala-D-gamma-Glu-L-Lys-D-Ala-D-Ala)-diphospho-undecaprenol <=> Undecaprenyl-diphospho-N-acetylmuramoyl-(N-acetylglucosamine)-L-alanyl-gamma-D-glutamyl-L-lysyl-D-alanyl-D-alanine. MurAc(oyl-L-Ala-D-gamma-Glu-L-Lys-D-Ala-D-Ala)-diphospho-undecaprenol + UDP-N-acetyl-alpha-D-glucosamine <=> Undecaprenyl-diphospho-N-acetylmuramoyl-(N-acetylglucosamine)-L-alanyl-gamma-D-glutamyl-L-lysyl-D-alanyl-D-alanine + UDP (R05662, EC 2.4.1.227). Catalysed by UDP-N-acetylglucosamine--N-acetylmuramyl-(pentapeptide) pyrophosphoryl-undecaprenol N-acetylglucosamine transferase: Clopa_2988.
  Undecaprenyl-diphospho-N-acetylmuramoyl-(N-acetylglucosamine)-L-alanyl-gamma-D-glutamyl-L-lysyl-D-alanyl-D-alanine <=> Undecaprenyl-diphospho-N-acetylmuramoyl-(N-acetylglucosamine)-L-alanyl-D-isoglutaminyl-L-lysyl-D-alanyl-D-alanine. ATP + Undecaprenyl-diphospho-N-acetylmuramoyl-(N-acetylglucosamine)-L-alanyl-gamma-D-glutamyl-L-lysyl-D-alanyl-D-alanine + Ammonia <=> ADP + Orthophosphate + Undecaprenyl-diphospho-N-acetylmuramoyl-(N-acetylglucosamine)-L-alanyl-D-isoglutaminyl-L-lysyl-D-alanyl-D-alanine (R05030, EC 6.3.5.13). Catalysed by lipid II isoglutaminyl synthase (glutamine-hydrolysing): Clopa_3445; lipid II isoglutaminyl synthase (glutamine-hydrolysing): Clopa_3444.
  XTP <=> Xanthosine 5'-phosphate. XTP + H2O <=> Xanthosine 5'-phosphate + Diphosphate (R02720, EC 3.6.1.66). Catalysed by XTP/dITP diphosphohydrolase: Clopa_1456, Clopa_3279.
  L-Sorbose <=> Sorbose 1-phosphate. Protein N(pi)-phospho-L-histidine + L-Sorbose <=> Protein histidine + Sorbose 1-phosphate (R04076, EC 2.7.1.206). Catalysed by sorbose PTS system EIIA component: Clopa_1339; sorbose PTS system EIIB component: Clopa_1340; sorbose PTS system EIIC component: Clopa_1341; sorbose PTS system EIID component: Clopa_1342.
  Pantetheine <=> Pantetheine 4'-phosphate. ATP + Pantetheine <=> ADP + Pantetheine 4'-phosphate (R02971, EC 2.7.1.33). Catalysed by type III pantothenate kinase: Clopa_4563.
  Vinylacetyl-CoA <=> Crotonoyl-CoA (R03031, EC 5.3.3.3). Catalysed by 4-hydroxybutyryl-CoA dehydratase / vinylacetyl-CoA-Delta-isomerase: Clopa_4009.
  3-Mercaptolactate <=> Mercaptopyruvate. 3-Mercaptolactate + NAD+ <=> Mercaptopyruvate + NADH + H+ (R03104, EC 1.1.1.27). Catalysed by L-lactate dehydrogenase: Clopa_2980, Clopa_4803.
  UDP-N-acetylmuramoyl-L-alanine <=> UDP-N-acetylmuramate. ATP + UDP-N-acetylmuramate + L-Alanine <=> ADP + Orthophosphate + UDP-N-acetylmuramoyl-L-alanine (R03193, EC 6.3.2.8). Catalysed by UDP-N-acetylmuramate--alanine ligase: Clopa_4596.
  O-Acetyl-L-homoserine <=> L-Cystathionine. O-Acetyl-L-homoserine + L-Cysteine <=> L-Cystathionine + Acetate (R03217, EC 2.5.1.48). Catalysed by cystathionine gamma-synthase: Clopa_1663.
  4-Trimethylammoniobutanal <=> 4-Trimethylammoniobutanoate. 4-Trimethylammoniobutanal + NAD+ + H2O <=> 4-Trimethylammoniobutanoate + NADH + H+ (R03283, EC 1.2.1.3). Catalysed by aldehyde dehydrogenase (NAD+): Clopa_2141.
  2-Carboxy-2,5-dihydro-5-oxofuran-2-acetate <=> 2-Oxo-2,3-dihydrofuran-5-acetate. 2-Carboxy-2,5-dihydro-5-oxofuran-2-acetate <=> 2-Oxo-2,3-dihydrofuran-5-acetate + CO2 (R03470, EC 4.1.1.44). Catalysed by 4-carboxymuconolactone decarboxylase: Clopa_2708, Clopa_3876.
  2',3'-Cyclic AMP <=> 3'-AMP. 2',3'-Cyclic AMP + H2O <=> 3'-AMP (R03537, EC 3.1.4.16). Catalysed by 2',3'-cyclic-nucleotide 2'-phosphodiesterase / 3'-nucleotidase: Clopa_4791; 2',3'-cyclic-nucleotide 2'-phosphodiesterase / 3'-nucleotidase / 5'-nucleotidase: Clopa_3658.
  3'-AMP <=> Adenosine. 3'-AMP + H2O <=> Adenosine + Orthophosphate (R01562, EC 3.1.3.6). Catalysed by 2',3'-cyclic-nucleotide 2'-phosphodiesterase / 3'-nucleotidase: Clopa_4791; 5'/3'-nucleotidase: Clopa_4042; 2',3'-cyclic-nucleotide 2'-phosphodiesterase / 3'-nucleotidase / 5'-nucleotidase: Clopa_3658.
  2',3'-Cyclic UMP <=> 3'-UMP. 2',3'-Cyclic UMP + H2O <=> 3'-UMP (R03538, EC 3.1.4.16). Catalysed by 2',3'-cyclic-nucleotide 2'-phosphodiesterase / 3'-nucleotidase: Clopa_4791; 2',3'-cyclic-nucleotide 2'-phosphodiesterase / 3'-nucleotidase / 5'-nucleotidase: Clopa_3658.
  3'-UMP <=> Uridine. 3'-UMP + H2O <=> Uridine + Orthophosphate (R01877, EC 3.1.3.6). Catalysed by 2',3'-cyclic-nucleotide 2'-phosphodiesterase / 3'-nucleotidase: Clopa_4791; 5'/3'-nucleotidase: Clopa_4042; 2',3'-cyclic-nucleotide 2'-phosphodiesterase / 3'-nucleotidase / 5'-nucleotidase: Clopa_3658.
  Butanal <=> 1-Butanol. Butanal + NADH + H+ <=> 1-Butanol + NAD+ (R03544, EC 1.1.1.-). Catalysed by butanol dehydrogenase: Clopa_2874.
  Butanal <=> 1-Butanol. Butanal + NADPH + H+ <=> 1-Butanol + NADP+ (R03545, EC 1.1.1.-). Catalysed by butanol dehydrogenase: Clopa_2874.
  Carbamate <=> Carbamoyl phosphate. ATP + Carbamate <=> ADP + Carbamoyl phosphate (R01395, EC 6.3.5.5). Catalysed by carbamoyl-phosphate synthase large subunit: Clopa_1632; carbamoyl-phosphate synthase small subunit: Clopa_1631.
  D-Allose 6-phosphate <=> D-Allulose 6-phosphate (R09030, EC 5.3.1.6). Catalysed by ribose 5-phosphate isomerase B: Clopa_0387, Clopa_0948, Clopa_3966, Clopa_4021.
  L-Selenocysteine <=> L-Alanine + Hydrogen selenide. L-Selenocysteine + Reduced acceptor <=> Hydrogen selenide + L-Alanine + Acceptor (R03599, EC 4.4.1.16). Catalysed by cysteine desulfurase / selenocysteine lyase: Clopa_4672.
  Hydrogen selenide <=> Selenophosphoric acid. ATP + Hydrogen selenide + H2O <=> AMP + Selenophosphoric acid + Orthophosphate (R03595, EC 2.7.9.3). Catalysed by selenide, water dikinase: Clopa_0411.
  Phylloquinone <=> Phylloquinol. Phylloquinone + NADH + H+ <=> Phylloquinol + NAD+ (R03816, EC 1.6.5.2). Catalysed by NAD(P)H dehydrogenase (quinone): Clopa_4724, Clopa_4729.
  Glutaminyl-tRNA <=> L-Glutamyl-tRNA(Gln). Glutaminyl-tRNA + L-Glutamate + Orthophosphate + ADP <=> L-Glutamyl-tRNA(Gln) + L-Glutamine + ATP + H2O (R03905, EC 6.3.5.7). Catalysed by aspartyl-tRNA(Asn)/glutamyl-tRNA(Gln) amidotransferase subunit A: Clopa_0267, Clopa_1358, Clopa_1450; aspartyl-tRNA(Asn)/glutamyl-tRNA(Gln) amidotransferase subunit B: Clopa_0268, Clopa_1357, Clopa_1451; aspartyl-tRNA(Asn)/glutamyl-tRNA(Gln) amidotransferase subunit C: Clopa_0266, Clopa_1359, Clopa_1449.
  2',3'-Cyclic CMP <=> 3'-CMP. 2',3'-Cyclic CMP + H2O <=> 3'-CMP (R03929, EC 3.1.4.16). Catalysed by 2',3'-cyclic-nucleotide 2'-phosphodiesterase / 3'-nucleotidase: Clopa_4791; 2',3'-cyclic-nucleotide 2'-phosphodiesterase / 3'-nucleotidase / 5'-nucleotidase: Clopa_3658.
  3'-CMP <=> Cytidine. 3'-CMP + H2O <=> Cytidine + Orthophosphate (R02370, EC 3.1.3.6). Catalysed by 2',3'-cyclic-nucleotide 2'-phosphodiesterase / 3'-nucleotidase: Clopa_4791; 5'/3'-nucleotidase: Clopa_4042; 2',3'-cyclic-nucleotide 2'-phosphodiesterase / 3'-nucleotidase / 5'-nucleotidase: Clopa_3658.
  alpha-D-Galactosyl-(1->4)-beta-D-galactosyl-(1->4)-beta-D-glucosyl-(1<->1)-ceramide <=> Lactosylceramide. alpha-D-Galactosyl-(1->4)-beta-D-galactosyl-(1->4)-beta-D-glucosyl-(1<->1)-ceramide + H2O <=> D-Galactose + Lactosylceramide (R03618, EC 3.2.1.22). Catalysed by alpha-galactosidase: Clopa_0694.
  2-Methylbut-2-enoyl-CoA <=> (S)-2-Methylbutanoyl-CoA. (S)-2-Methylbutanoyl-CoA + Acceptor <=> 2-Methylbut-2-enoyl-CoA + Reduced acceptor (R03172, EC 1.3.8.1). Catalysed by butyryl-CoA dehydrogenase: Clopa_1420.
  O-1-Alk-1-enyl-2-acyl-sn-glycero-3-phosphoethanolamine <=> 1-Alkenyl-2-acylglycerol. O-1-Alk-1-enyl-2-acyl-sn-glycero-3-phosphoethanolamine + H2O <=> 1-Alkenyl-2-acylglycerol + Ethanolamine phosphate (R07381, EC 3.1.4.3). Catalysed by phospholipase C: Clopa_3296.
  Phenylpropanoate <=> trans-Cinnamate. Phenylpropanoate + NAD+ <=> trans-Cinnamate + NADH + H+ (R02252, EC 1.3.1.31). Catalysed by 2-enoate reductase: Clopa_0474, Clopa_0897.
  5-Hydroxyindoleacetaldehyde <=> 5-Hydroxyindoleacetate. 5-Hydroxyindoleacetaldehyde + NAD+ + H2O <=> 5-Hydroxyindoleacetate + H+ + NADH (R04903, EC 1.2.1.3). Catalysed by aldehyde dehydrogenase (NAD+): Clopa_2141.
  L-Selenocysteine <=> L-Selenocystathionine. O-Phosphorylhomoserine + L-Selenocysteine <=> L-Selenocystathionine + Orthophosphate (R04944, EC 2.5.1.48). Catalysed by cystathionine gamma-synthase: Clopa_1663.
  L-Selenocystathionine <=> Selenohomocysteine. L-Selenocystathionine + H2O <=> Selenohomocysteine + Ammonia + Pyruvate (R04941, EC 4.4.1.13). Catalysed by cysteine-S-conjugate beta-lyase: Clopa_1664, Clopa_4044; cysteine-S-conjugate beta-lyase: Clopa_1250.
  Selenohomocysteine <=> L-Selenomethionine. Selenohomocysteine + 5-Methyltetrahydropteroyltri-L-glutamate <=> L-Selenomethionine + Tetrahydropteroyltri-L-glutamate (R09365, EC 2.1.1.13). Catalysed by 5-methyltetrahydrofolate--homocysteine methyltransferase: Clopa_2036.
  L-Selenomethionine <=> Selenomethionyl-tRNA(Met). ATP + L-Selenomethionine + tRNA(Met) <=> AMP + Diphosphate + Selenomethionyl-tRNA(Met) (R04773, EC 6.1.1.10). Catalysed by methionyl-tRNA synthetase: Clopa_0244.
  L-Selenocysteine <=> L-Selenocystathionine. O-Succinyl-L-homoserine + L-Selenocysteine <=> L-Selenocystathionine + Succinate (R04946, EC 2.5.1.48). Catalysed by cystathionine gamma-synthase: Clopa_1663.
  2',3'-Cyclic GMP <=> Guanosine 3'-phosphate. 2',3'-Cyclic GMP + H2O <=> Guanosine 3'-phosphate (R05135, EC 3.1.4.16). Catalysed by 2',3'-cyclic-nucleotide 2'-phosphodiesterase / 3'-nucleotidase: Clopa_4791; 2',3'-cyclic-nucleotide 2'-phosphodiesterase / 3'-nucleotidase / 5'-nucleotidase: Clopa_3658.
  Guanosine 3'-phosphate <=> Guanosine. Guanosine 3'-phosphate + H2O <=> Guanosine + Orthophosphate (R02148, EC 3.1.3.6). Catalysed by 2',3'-cyclic-nucleotide 2'-phosphodiesterase / 3'-nucleotidase: Clopa_4791; 5'/3'-nucleotidase: Clopa_4042; 2',3'-cyclic-nucleotide 2'-phosphodiesterase / 3'-nucleotidase / 5'-nucleotidase: Clopa_3658.
  trans-3-Chloroacrylic acid <=> trans-3-Chloroallyl aldehyde. trans-3-Chloroallyl aldehyde + H2O <=> trans-3-Chloroacrylic acid + 2 H+ (R05237, EC 1.2.1.3). Catalysed by aldehyde dehydrogenase (NAD+): Clopa_2141.
  trans-3-Chloroallyl aldehyde <=> trans-3-Chloro-2-propene-1-ol. trans-3-Chloro-2-propene-1-ol + NAD+ <=> trans-3-Chloroallyl aldehyde + NADH + H+ (R05233, EC 1.1.1.1). Catalysed by acetaldehyde dehydrogenase / alcohol dehydrogenase: Clopa_1347, Clopa_1400, Clopa_1767.
  cis-3-Chloroacrylic acid <=> cis-3-Chloroallyl aldehyde. cis-3-Chloroallyl aldehyde + H2O <=> cis-3-Chloroacrylic acid + 2 H+ (R05238, EC 1.2.1.3). Catalysed by aldehyde dehydrogenase (NAD+): Clopa_2141.
  cis-3-Chloroallyl aldehyde <=> cis-3-Chloro-2-propene-1-ol. cis-3-Chloro-2-propene-1-ol + NAD+ <=> cis-3-Chloroallyl aldehyde + NADH + H+ (R05234, EC 1.1.1.1). Catalysed by acetaldehyde dehydrogenase / alcohol dehydrogenase: Clopa_1347, Clopa_1400, Clopa_1767.
  Chloroacetic acid <=> Chloroacetaldehyde. Chloroacetaldehyde + NAD+ + H2O <=> Chloroacetic acid + NADH + H+ (R05286, EC 1.2.1.3). Catalysed by aldehyde dehydrogenase (NAD+): Clopa_2141.
  Cobalt-precorrin 3 <=> Cobalt-precorrin 4. Cobalt-precorrin 3 + S-Adenosyl-L-methionine <=> Cobalt-precorrin 4 + S-Adenosyl-L-homocysteine (R05809, EC 2.1.1.131). Catalysed by precorrin-3B C17-methyltransferase / cobalt-factor III methyltransferase: Clopa_1220.
  D-Sorbitol <=> Sorbitol 6-phosphate. Protein N(pi)-phospho-L-histidine + D-Sorbitol <=> Protein histidine + Sorbitol 6-phosphate (R05820, EC 2.7.1.198). Catalysed by glucitol/sorbitol PTS system EIIA component: Clopa_1406; glucitol/sorbitol PTS system EIIB component: Clopa_1405; glucitol/sorbitol PTS system EIIC component: Clopa_1404.
  Sorbitol 6-phosphate <=> Sorbose 1-phosphate. Sorbitol 6-phosphate + NADP+ <=> Sorbose 1-phosphate + NADPH + H+ (R03234, EC 1.1.1.-). Catalysed by L-sorbose 1-phosphate reductase: Clopa_1343.
  Sorbitol 6-phosphate <=> D-Fructose 6-phosphate. Sorbitol 6-phosphate + NAD+ <=> D-Fructose 6-phosphate + NADH + H+ (R07133, EC 1.1.1.140). Catalysed by sorbitol-6-phosphate 2-dehydrogenase: Clopa_1338, Clopa_1402.
  D-Galactosamine <=> D-Galactosamine 6-phosphate. D-Galactosamine + Protein N(pi)-phospho-L-histidine <=> D-Galactosamine 6-phosphate + Protein histidine (R08367, EC 2.7.1.-). Catalysed by galactosamine PTS system EIIB component: Clopa_3912.
  Propan-2-ol <=> Acetone. Acetone + NADPH + H+ <=> Propan-2-ol + NADP+ (R01550, EC 1.1.1.80). Catalysed by isopropanol dehydrogenase (NADP+): Clopa_1771.
  Propane-1,2-diol <=> Hydroxyacetone. Propane-1,2-diol + NAD+ <=> Hydroxyacetone + NADH + H+ (R10717, EC 1.1.1.6). Catalysed by glycerol dehydrogenase: Clopa_4016, Clopa_4670.
  (S)-2-Aminobutanoate <=> 2-Oxobutanoate. (S)-2-Aminobutanoate + 2-Oxoglutarate <=> 2-Oxobutanoate + L-Glutamate (R10991, EC 2.6.1.42). Catalysed by branched-chain amino acid aminotransferase: Clopa_2981, Clopa_4784.
  Dextran <=> Isomaltose (R11309, EC 3.2.1.11). Catalysed by dextranase: Clopa_3941.
  Isomaltose <=> D-Glucose. Isomaltose + H2O <=> alpha-D-Glucose + D-Glucose (R01718, EC 3.2.1.10). Catalysed by oligo-1,6-glucosidase: Clopa_3757, Clopa_3906, Clopa_3921, Clopa_3926, Clopa_3928, Clopa_3933.
  Acyl-[acyl-carrier protein] <=> Acyl phosphate. Acyl-[acyl-carrier protein] + Orthophosphate <=> Acyl phosphate + Acyl-carrier protein (R12240, EC 2.3.1.274). Catalysed by phosphate acyltransferase: Clopa_2473.
  Acyl-[acyl-carrier protein] + Malonyl-[acyl-carrier protein] <=> 3-Oxoacyl-[acyl-carrier protein] + CO2 + Acyl-carrier protein (R02768, EC 2.3.1.179). Catalysed by 3-oxoacyl-[acyl-carrier-protein] synthase II: Clopa_2116, Clopa_4809.

Other genes on the map:
  Clopa_4385: F0F1-type ATP synthase, alpha subunit [K02108]
  Clopa_4383: ATP synthase, F0 subunit b [K02109]
  Clopa_4384: ATP synthase, F0 subunit c [K02110]
  Clopa_4381: proton translocating ATP synthase, F1 alpha subunit [K02111; EC 7.1.2.2, 7.2.2.1]
  Clopa_4379: ATP synthase, F1 beta subunit [K02112; EC 7.1.2.2, 7.2.2.1]
  Clopa_4382: ATP synthase, F1 delta subunit [K02113]
  Clopa_4378: ATP synthase, F1 epsilon subunit [K02114]
  Clopa_4380: ATP synthase, F1 gamma subunit [K02115]
  Clopa_0656: glucosamine-6-phosphate isomerase [K02564; EC 3.5.99.6]
  Clopa_3585: cell division protein FtsI/penicillin-binding protein 2 [K05364]
  Clopa_3012: penicillin-binding protein, 1A family [K05366; EC 2.4.99.28, 3.4.16.4]
  Clopa_2157: cell division protein FtsI/penicillin-binding protein 2 [K05515; EC 3.4.16.4]
  Clopa_2159: cell division protein FtsI/penicillin-binding protein 2 [K05515; EC 3.4.16.4]
  Clopa_2178: D-alanyl-D-alanine carboxypeptidase [K07258; EC 3.4.16.4]
  Clopa_2711: D-alanyl-D-alanine carboxypeptidase [K07258; EC 3.4.16.4]
  Clopa_2716: D-alanyl-D-alanine carboxypeptidase [K07258; EC 3.4.16.4]
  Clopa_2897: stage V sporulation protein D [K08384]
  Clopa_4399: stage V sporulation protein D [K08384]
  Clopa_0954: family 31 glycosyl hydrolase, alpha-glucosidase [K15922; EC 3.2.1.199]
  Clopa_0952: L-fucose isomerase family protein [K28652; EC 5.3.1.31]
  Clopa_0821: 2-keto-4-pentenoate hydratase/2-oxohepta-3-ene-1,7-dioic acid hydratase [K29029; EC 5.3.2.2]

Modules complete in this genome:
  Lysine biosynthesis, DAP aminotransferase pathway, aspartate => lysine (M00527)
  Valine/isoleucine biosynthesis, pyruvate => valine / 2-oxobutanoate => isoleucine (M00019)
  Cysteine biosynthesis, serine => cysteine (M00021)
  Tryptophan biosynthesis, chorismate => tryptophan (M00023)
  Histidine biosynthesis, PRPP => histidine (M00026)
  Ornithine biosynthesis, glutamate => ornithine (M00028)
  Adenine ribonucleotide biosynthesis, IMP => ADP,ATP (M00049)
  Guanine ribonucleotide biosynthesis, IMP => GDP,GTP (M00050)
  De novo pyrimidine biosynthesis, glutamine (+ PRPP) => UMP (M00051)
  Pyrimidine ribonucleotide biosynthesis, UMP => UDP/UTP,CDP/CTP (M00052)
  beta-Oxidation, acyl-CoA synthesis (M00086)
  C1-unit interconversion, prokaryotes (M00140)
  Citrate cycle, first carbon oxidation, oxaloacetate => 2-oxoglutarate (M00010)
  Glycolysis, core module involving three-carbon compounds (M00002)
  PRPP biosynthesis, ribose-5P => PRPP (M00005)
  Glycolysis (Embden-Meyerhof pathway), glucose => pyruvate (M00001)
  NAD biosynthesis, aspartate => quinolinate => NAD (M00115)
  Menaquinone biosynthesis, chorismate (+ polyprenyl-PP) => menaquinol (M00116)
  Pantothenate biosynthesis, valine/L-aspartate => pantothenate (M00119)
  Pentose phosphate pathway, non-oxidative phase, fructose-6P => ribose-5P (M00007)
  Proline biosynthesis, glutamate => proline (M00015)
  Lysine biosynthesis, succinyl-DAP pathway, aspartate => lysine (M00016)
  Methionine biosynthesis, aspartate => homoserine => methionine (M00017)
  Threonine biosynthesis, aspartate => homoserine => threonine (M00018)
  Coenzyme A biosynthesis, pantothenate => CoA (M00120)
  Cobalamin biosynthesis, cobyrinate a,c-diamide => cobalamin (M00122)
  Biotin biosynthesis, pimeloyl-ACP/CoA => biotin (M00123)
  UDP-Glc biosynthesis, Glc => UDP-Glc (M00549)
  UDP-Gal biosynthesis, Gal => UDP-Gal (M00554)
  Isoleucine biosynthesis, threonine => 2-oxobutanoate => isoleucine (M00570)
  F-type ATPase, prokaryotes and chloroplasts (M00157)
  Phosphate acetyltransferase-acetate kinase pathway, acetyl-CoA => acetate (M00579)
  Leucine biosynthesis, 2-oxoisovalerate => 2-oxoisocaproate (M00432)
  Fatty acid biosynthesis, initiation (M00082)
  Fatty acid biosynthesis, elongation (M00083)
  Pyruvate oxidation, pyruvate => acetyl-CoA (M00307)
  Phosphatidylethanolamine (PE) biosynthesis, PA => PS => PE (M00093)
  Nitrogen fixation, nitrogen => ammonia (M00175)
  Arginine biosynthesis, ornithine => arginine (M00844)
  Heme biosynthesis, archaea, siroheme => heme (M00847)
  dTDP-L-Rha biosynthesis, Glc-1P => dTDP-L-Rha (M00793)
  Glycogen biosynthesis, glucose-1P => glycogen/starch (M00854)
  UDP-GlcNAc biosynthesis, prokaryotes, Fru-6P => UDP-GlcNAc (M00909)
  Pyridoxal phosphate biosynthesis, R5P + glyceraldehyde-3P + glutamine => pyridoxal-P (M00916)
  Thiamine salvage pathway, HMP/HET => TMP (M00899)
  Cobalamin biosynthesis, anaerobic, uroporphyrinogen III => sirohydrochlorin => cobyrinate a,c-diamide (M00924)
  UDP-MurNAc biosynthesis, Fru-6P => UDP-MurNAc (M00995)
  GDP-Man biosynthesis, Fru-6P => GDP-Man (M01000)

Related pathways:
  Glycolysis / Gluconeogenesis; Citrate cycle (TCA cycle); Pentose phosphate pathway; Pentose and glucuronate interconversions; Fructose and mannose metabolism; Galactose metabolism; Ascorbate and aldarate metabolism; Fatty acid biosynthesis; Fatty acid degradation; Ubiquinone and other terpenoid-quinone biosynthesis; Oxidative phosphorylation; Arginine biosynthesis; Purine metabolism; Pyrimidine metabolism; Alanine, aspartate and glutamate metabolism; Glycine, serine and threonine metabolism; Monobactam biosynthesis; Cysteine and methionine metabolism; Valine, leucine and isoleucine degradation; Valine, leucine and isoleucine biosynthesis; Lysine biosynthesis; Lysine degradation; Arginine and proline metabolism; Carbapenem biosynthesis; Histidine metabolism; Tyrosine metabolism; Phenylalanine metabolism; Benzoate degradation; Tryptophan metabolism; Phenylalanine, tyrosine and tryptophan biosynthesis; Novobiocin biosynthesis; beta-Alanine metabolism; Taurine and hypotaurine metabolism; Phosphonate and phosphinate metabolism; Selenocompound metabolism; Cyanoamino acid metabolism; D-Amino acid metabolism; Glutathione metabolism; Starch and sucrose metabolism; Amino sugar and nucleotide sugar metabolism; Streptomycin biosynthesis; Polyketide sugar unit biosynthesis; Acarbose and validamycin biosynthesis; Lipopolysaccharide biosynthesis; O-Antigen nucleotide sugar biosynthesis; O-Antigen repeat unit biosynthesis; Exopolysaccharide biosynthesis; Peptidoglycan biosynthesis; Teichoic acid biosynthesis; Glycerolipid metabolism; Inositol phosphate metabolism; Glycerophospholipid metabolism; Sphingolipid metabolism; Pyruvate metabolism; Dioxin degradation; Xylene degradation; Chloroalkane and chloroalkene degradation; Naphthalene degradation; Aminobenzoate degradation; Glyoxylate and dicarboxylate metabolism; Nitrotoluene degradation; Propanoate metabolism; Butanoate metabolism; C5-Branched dibasic acid metabolism; One carbon pool by folate; Methane metabolism; Carbon fixation by Calvin cycle; Other carbon fixation pathways; Thiamine metabolism; Riboflavin metabolism; Vitamin B6 metabolism; Nicotinate and nicotinamide metabolism; Pantothenate and CoA biosynthesis; Biotin metabolism; Folate biosynthesis; Porphyrin metabolism; Terpenoid backbone biosynthesis; Nitrogen metabolism; Sulfur metabolism; Biosynthesis of siderophore group nonribosomal peptides
